Path2Models BMID000000140368: Biosynthesis of unsaturated fatty acids
Organism: Chlamydia trachomatis serovar B (strain TZ1A828/OT)
7 reactions and 4 genes.
The model assigns no subsystems; reactions are grouped by the KEGG pathway of their KEGG reaction, so a group may be only a fragment of its pathway. Arrows are two-way because the pipeline did not curate directions.

1. R07765 (MNXR1839_i), EC 1.3.1.93
   H(+) + NADH(2-) + (2E)-Octadecenoyl-[acp] <-> Octadecanoyl-[acyl-carrier protein] + NAD(+)  (intracellular)
   Genes: CTB_1031

2. R07764 (MNXR148_i), EC 4.2.1.134
   H2O + (2E)-Octadecenoyl-[acp] <-> 3-Hydroxyoctadecanoyl-[acp]  (intracellular)
   Genes: CTB_5351

3. R07763 (MNXR192_i), EC 1.1.1.100
   H(+) + 3-Oxostearoyl-[acp] + NADPH <-> 3-Hydroxyoctadecanoyl-[acp] + NADP(+)  (intracellular)
   Genes: CTB_2321

4. R07759 (MNXR60504_i), EC 1.1.1.-, 1.1.1.211, 1.1.1.330
   H(+) + 3-oxooctadecanoyl-CoA(4-) + NADPH <-> 3-hydroxyoctadecanoyl-CoA(4-) + NADP(+)  (intracellular)
   Genes: CTB_2321

5. R07762 (MNXR36453_i), EC 2.3.1.179, 2.3.1.199, 2.3.1.41
   CO(2) + 3-Oxostearoyl-[acp] + holo-[acyl-carrier protein] <-> carboxyacetyl-[acyl-carrier protein] + palmitoyl-[acyl-carrier protein]  (intracellular)
   Genes: CTB_7751

6. Stearoyl-CoA hydrolase (MNXR1990_i), EC 3.1.2.2, 3.1.2.20
   H2O + stearoyl-CoA(4-) <-> H(+) + CoA + stearate  (intracellular)

7. Palmitoyl-CoA hydrolase (MNXR1988_i), EC 3.1.2.2, 3.1.2.22
   H2O + palmitoyl-CoA <-> H(+) + palmitate + CoA  (intracellular)

Genes: CTB_1031, CTB_5351, CTB_7751, CTB_2321